One subsystem of Path2Models BMID000000142286, a genome-scale metabolic model of Chlamydia trachomatis serovar E (strain E/150): 1 reaction and 1 gene.
The model assigns no subsystems; reactions are grouped by the KEGG pathway of their KEGG reaction, so a group may be only a fragment of its pathway. Arrows are two-way because the pipeline did not curate directions.

- H(+) + D-alanyl-D-alanine + ADP + phosphate <=> 2 D-alanine zwitterion + ATP in the intracellular. D-alanine:D-alanine ligase (ADP-forming) (EC 6.3.2.4), encoded by MetaCyc_GJU4_811_MONOMER.

Subsystem: D-Alanine metabolism